Glycerolipid metabolism in an organism or community that the file does not name
Subsystem of AAA028N15 (celawson87/reverseEcology), a genome-scale metabolic model of an organism or community that the file does not name. It holds 4 reactions and 5 genes.
The model file names no subsystems; reactions are grouped by the subsystem or pathway that their identifiers have in BiGG, VMH, KEGG or MetaCyc, so a group may be only a fragment of its pathway.

1. Glycerol:NAD+ oxidoreductase (rxn00762_c), EC 1.1.1.6
   NAD + Glycerol ⇌ NADH + H+ + Glycerone  (cytosol)
   Genes: AAA028N15_CDS_412

2. ATP:glycerone phosphotransferase (rxn00744_c), EC 2.7.1.29
   ATP + Glycerone ⇌ ADP + Glycerone-phosphate  (cytosol)
   Genes: AAA028N15_CDS_242

3. Glycerol:NAD+ oxidoreductase (rxn00763_c), EC 1.1.1.-, 1.1.1.1, 1.1.1.21
   NAD + Glycerol ⇌ NADH + H+ + D-Glyceraldehyde  (cytosol)
   Genes: AAA028N15_CDS_419

4. D-Glyceraldehyde:NAD+ oxidoreductase (rxn01286_c), EC 1.2.1.3
   H2O + NAD + D-Glyceraldehyde → NADH + 2 H+ + Glycerate  (cytosol)
   Genes: AAA028N15_CDS_621 or AAA028N15_CDS_620